Riboflavin metabolism in Tropheryma whipplei (strain TW08/27)
Subsystem of Path2Models BMID000000140537, a genome-scale metabolic model of Tropheryma whipplei (strain TW08/27). It holds 9 reactions and 6 genes.
The model assigns no subsystems; reactions are grouped by the KEGG pathway of their KEGG reaction, so a group may be only a fragment of its pathway. Arrows are two-way because the pipeline did not curate directions.

1. ATP:FMN adenylyltransferase (MNXR55426_i), EC 2.7.7.2
   H(+) + ATP + flavin mononucleotide <=> diphosphate(3-) + FAD  (intracellular)
   Genes: ribF

2. GTP 7,8-8,9-dihydrolase (diphosphate-forming) (MNXR2835_i), EC 3.5.4.25
   3 H2O + GTP <=> 2 H(+) + diphosphate(3-) + formate + 2,5-diamino-4-hydroxy-6-(5-phosphonatoribosylamino)pyrimidine(3-)  (intracellular)
   Genes: ribA

3. 2,5-Diamino-6-hydroxy-4-(5-phosphoribosylamino)-pyrimidine 2-aminohydrolase (MNXR1583_i), EC 3.5.4.26
   H(+) + H2O + 2,5-diamino-4-hydroxy-6-(5-phosphonatoribosylamino)pyrimidine(3-) <=> NH4(+) + 5-amino-6-(5-phospho-D-ribosylamino)uracil  (intracellular)
   Genes: ribD

4. 5-amino-6-(5-phosphoribitylamino)uracil:NADP+ 1'-oxidoreductase (MNXR745_i), EC 1.1.1.193
   H(+) + 5-amino-6-(5-phospho-D-ribosylamino)uracil + NADPH <=> 5-amino-6-(5-phospho-D-ribitylamino)uracil + NADP(+)  (intracellular)
   Genes: ribD

5. D-ribulose 5-phosphate formate-lyase (L-3,4-dihydroxybutan-2-one 4-phosphate-forming) (MNXR55201_i), EC 4.1.99.12
   H(+) + 1-deoxy-L-glycero-tetrulose 4-phosphate + formate <=> D-ribulose 5-phosphate(2-)  (intracellular)
   Genes: ribB

6. ATP:riboflavin 5'-phosphotransferase (MNXR55877_i), EC 2.7.1.26
   H(+) + flavin mononucleotide + ADP <=> riboflavin + ATP  (intracellular)
   Genes: ribF

7. 6,7-Dimethyl-8-(1-D-ribityl)lumazine:6,7-dimethyl-8-(1-D-ribityl)lumazine 2,3-butanediyltransferase (MNXR4584_i), EC 2.5.1.9
   H(+) + riboflavin + 5-amino-6-(D-ribitylamino)uracil <=> H(+) + 2 6,7-dimethyl-8-(1-D-ribityl)lumazine  (intracellular)
   Genes: TW_RS03820

8. 5-amino-6-(D-ribitylamino)uracil butanedionetransferase (MNXR55878_i), EC 2.5.1.78, 2.5.1.9
   H(+) + 6,7-dimethyl-8-(1-D-ribityl)lumazine + 2 H2O + phosphate <=> H(+) + 1-deoxy-L-glycero-tetrulose 4-phosphate + 5-amino-6-(D-ribitylamino)uracil  (intracellular)
   Genes: ribH

9. CTP:riboflavin 5'-phosphotransferase (MNXR57281_i), EC 2.7.1.161
   H(+) + CDP + flavin mononucleotide <=> riboflavin + CTP(3-)  (intracellular)
   Genes: ribF